Cardiolipin Biosynthesis CL(15:0/a-15:0/i-16:0/i-16:0) (SMP0663049)

Organism: Rattus norvegicus
Category: Metabolite Pathway / Metabolic
Propagated by homology from SMP0222537

Description
Cardiolipin (CL) is an important component of the inner mitochondrial membrane where it constitutes about 20% of the total lipid composition. It is essential for the optimal function of numerous enzymes that are involved in mitochondrial energy metabolism (Wikipedia). Cardiolipin biosynthesis occurs mainly in the mitochondria, but there also exists an alternative synthesis route for CDP-diacylglycerol that takes place in the endoplasmic reticulum. This second route may supplement this pathway. All membrane-localized enzymes are coloured dark green in the image. First, dihydroxyacetone phosphate (or glycerone phosphate) from glycolysis is used by the cytosolic enzyme glycerol-3-phosphate dehydrogenase [NAD(+)] to synthesize sn-glycerol 3-phosphate. Second, the mitochondrial outer membrane enzyme glycerol-3-phosphate acyltransferase esterifies an acyl-group to the sn-1 position of sn-glycerol 3-phosphate to form 1-acyl-sn-glycerol 3-phosphate (lysophosphatidic acid or LPA). Third, the enzyme 1-acyl-sn-glycerol-3-phosphate acyltransferase converts LPA into phosphatidic acid (PA or 1,2-diacyl-sn-glycerol 3-phosphate) by esterifying an acyl-group to the sn-2 position of the glycerol backbone. PA is then transferred to the inner mitochondrial membrane to continue cardiolipin synthesis. Fourth, magnesium-dependent phosphatidate cytidylyltransferase catalyzes the conversion of PA into CDP-diacylglycerol. Fifth, CDP-diacylglycerol--glycerol-3-phosphate 3-phosphatidyltransferase synthesizes phosphatidylglycerophosphate (PGP). Sixth, phosphatidylglycerophosphatase and protein-tyrosine phosphatase dephosphorylates PGP to form phosphatidylglycerol (PG). Last, cardiolipin synthase catalyzes the synthesis of cardiolipin by transferring a phosphatidyl group from a second CDP-diacylglycerol to PG. It requires a divalent metal cation cofactor.

References
PMID 15057822, PMID 22673903, PMID 15489334, PMID 15632090